Amino sugar and nucleotide sugar metabolism in Lentilactobacillus farraginis DSM 18382 = JCM 14108
Subsystem of Lactobacillus farraginis DSM 18382 = JCM 14108 (Tjmoutinho/Lactobacillus), a genome-scale metabolic model of Lentilactobacillus farraginis DSM 18382 = JCM 14108. It holds 12 reactions and 11 genes.
The model file names no subsystems; reactions are grouped by the subsystem or pathway that their identifiers have in BiGG, VMH, KEGG or MetaCyc, so a group may be only a fragment of its pathway.

1. CDP-3,6-dideoxy-D-glucose 2-epimerase (rxn02975_c), EC 5.1.3.10
   CDPparatose <-> CDPtyvelose  (cytosol)
   Genes: 1423743_._5_._peg_._2612

2. N-Acetyl-D-glucosamine 1-phosphate 1,6-phosphomutase (rxn01505_c), EC 5.4.2.3
   N-Acetyl-D-glucosamine 6-phosphate <-> N-Acetyl-D-glucosamine1-phosphate  (cytosol)
   Genes: 1423743_._5_._peg_._1635 or 1423743_._5_._peg_._18

3. UTP:N-acetyl-alpha-D-glucosamine-1-phosphate uridylyltransferase (rxn00293_c), EC 2.7.7.23
   UTP + N-Acetyl-D-glucosamine1-phosphate <-> PPi + UDP-N-acetylglucosamine  (cytosol)
   Genes: 1423743_._5_._peg_._2551 and 1423743_._5_._peg_._2551

4. UDP-N-acetyl-D-glucosamine 2-epimerase (rxn00292_c), EC 3.2.1.183, 5.1.3.14
   H2O + UDP-N-acetylglucosamine -> UDP + N-Acetyl-D-mannosamine  (cytosol)
   Genes: 1423743_._5_._peg_._2612

5. UDP-N-acetyl-D-glucosamine 4-epimerase (rxn00295_c), EC 5.1.3.2, 5.1.3.7
   UDP-N-acetylglucosamine <-> UDP-N-acetyl-D-galactosamine  (cytosol)
   Genes: 1423743_._5_._peg_._1481

6. UDP-N-acetyl-D-glucosamine 2-epimerase (rxn00297_c), EC 5.1.3.14
   UDP-N-acetylglucosamine <-> UDP-N-acetyl-D-mannosamine  (cytosol)
   Genes: 1423743_._5_._peg_._2612

7. Phosphoenolpyruvate:UDP-N-acetyl-D-glucosamine 1-carboxyvinyl-transferase (rxn00461_c), EC 2.5.1.7
   UDP-N-acetylglucosamine + Phosphoenolpyruvate <-> Phosphate + UDP-N-acetylglucosamine enolpyruvate  (cytosol)
   Genes: 1423743_._5_._peg_._2349 or 1423743_._5_._peg_._2560

8. UDP-N-acetylmuramate:NADP+ oxidoreductase (rxn02285_c), EC 1.1.1.158, 1.3.1.98
   NADP + UDP-MurNAc <-> NADPH + H+ + UDP-N-acetylglucosamine enolpyruvate  (cytosol)
   Genes: 1423743_._5_._peg_._321

9. N-Acetyl-D-glucosamine-6-phosphate amidohydrolase (rxn01484_c), EC 3.5.1.25
   H2O + N-Acetyl-D-glucosamine 6-phosphate <-> Acetate + D-Glucosamine phosphate  (cytosol)
   Genes: 1423743_._5_._peg_._2195

10. D-Glucosamine 1-phosphate 1,6-phosphomutase (rxn01485_c), EC 5.4.2.10
   D-Glucosamine1-phosphate <-> D-Glucosamine phosphate  (cytosol)
   Genes: 1423743_._5_._peg_._316

11. Acetyl-CoA:D-glucosamine-1-phosphate N-acetyltransferase (rxn03638_c), EC 2.3.1.157
   Acetyl-CoA + D-Glucosamine1-phosphate -> CoA + H+ + N-Acetyl-D-glucosamine1-phosphate  (cytosol)
   Genes: 1423743_._5_._peg_._2551 and 1423743_._5_._peg_._2551

12. ATP:D-galacturonate 1-phosphotransferase (rxn01455_c), EC 2.7.1.44
   ATP + D-Galacturonate <-> ADP + H+ + D-Galacturonate 1-phosphate  (cytosol)
   Genes: 1423743_._5_._peg_._965